O-glycan metabolism in Homo sapiens
Subsystem of blankName (QuantitativeBiology/ai-hackathon-humangem), a genome-scale metabolic model of Homo sapiens. It holds 19 reactions and 31 genes.

- [protein] + serine -> [protein]-L-serine + H2O in the cytosol. MAR07197, no gene assigned.
- [protein]-L-serine + UDP-N-acetyl-D-galactosamine -> H+ + Tn-antigen + UDP in the Golgi apparatus. MAR07436 (EC 2.4.1.41), encoded by GALNT16 or GALNT7 or GALNT18 or GALNT3 or GALNT12 or GALNT8 or GALNT15 or GALNT5 or GALNT6 or GALNT1 or GALNT2 or GALNT13 or GALNT14 or GALNT10 or GALNTL6 or GALNT11 or GALNT9 or GALNT17 or GALNT4.
- Tn-antigen + UDP-N-acetylglucosamine -> core 3 + H+ + UDP in the Golgi apparatus. MAR07174 (EC 2.4.1.147), encoded by B3GNT6.
- core 3 + UDP-N-acetylglucosamine -> core 4 + H+ + UDP in the Golgi apparatus. MAR07175 (EC 2.4.1.148), encoded by GCNT3 or B3GNT6.
- Tn-antigen + UDP-N-acetylglucosamine -> G00031 + H+ + UDP in the Golgi apparatus. MAR07180 (EC 2.4.1.102), encoded by GCNT3 or GCNT4 or GCNT1.
- G00031 + UDP-galactose -> G00032 + H+ + UDP in the Golgi apparatus. MAR07181 (EC 2.4.1.-), encoded by B4GALT5.
- CMP-N-acetylneuraminate + Tn-antigen -> CMP + H+ + sialyl-Tn antigen in the Golgi apparatus. MAR07183 (EC 2.4.99.3), encoded by ST6GALNAC1.
- Tn-antigen + UDP-galactose -> H+ + T-antigen + UDP in the Golgi apparatus. MAR07438 (EC 2.4.1.122), encoded by C1GALT1 or C1GALT1C1.
- CMP-N-acetylneuraminate + T-antigen -> CMP + H+ + sialyl-T antigen in the Golgi apparatus. MAR07171 (EC 2.4.99.4), encoded by ST3GAL1 or ST3GAL4 or ST3GAL2.
- CMP-N-acetylneuraminate + sialyl-T antigen -> CMP + disialyl-T antigen + H+ in the Golgi apparatus. MAR07172 (EC 2.4.99.3), encoded by ST6GALNAC1.
- T-antigen + UDP-N-acetylglucosamine -> core 2 + H+ + UDP in the Golgi apparatus. MAR07440 (EC 2.4.1.102), encoded by GCNT3 or GCNT4 or GCNT1.
- core 2 + UDP-N-acetylglucosamine -> glcnac-alpha-1,4-core 2 + H+ + UDP in the Golgi apparatus. MAR08255 (EC 2.4.1.-), encoded by A4GNT.
- T-antigen + UDP-N-acetylglucosamine -> glcnac-alpha-1,4-core 1 + H+ + UDP in the Golgi apparatus. MAR08254 (EC 2.4.1.-), encoded by A4GNT.
- Tn-antigen + UDP-N-acetyl-D-galactosamine -> core 5 + H+ + UDP in the Golgi apparatus. MAR08256, no gene assigned.
- Tn-antigen + UDP-N-acetylglucosamine -> core 6 + H+ + UDP in the Golgi apparatus. MAR08257, encoded by GCNT1.
- core 6 + UDP-galactose -> F1alpha + H+ + UDP in the Golgi apparatus. MAR08258, no gene assigned.
- Tn-antigen + UDP-N-acetyl-D-galactosamine -> core 7 + H+ + UDP in the Golgi apparatus. MAR08260, no gene assigned.
- Tn-antigen + UDP-galactose -> core 8 + H+ + UDP in the Golgi apparatus. MAR08261, no gene assigned.
- UDP-N-acetyl-D-galactosamine + Protein-Linked Serine Or Threonine Residue (O-Glycosylation Site) -> H+ + Tn-antigen + UDP in the Golgi apparatus. Galnac Transferase, Golgi Apparatus (EC 2.4.1.41), encoded by GALNT7 or GALNT3 or GALNT12 or GALNT8 or GALNT15 or GALNT5 or GALNT6 or GALNT1 or GALNT2 or GALNT13 or GALNT14 or GALNT10 or GALNT11 or GALNT9 or GALNT4. PMID 10767557, 12417297, 12507512, 12634319, 15147861, 9765313.